Lreu_merged_gapfiled (Lactobacillus_reuteri_MM41A_GEM): Transport, extracellular
Organism: Limosilactobacillus reuteri
38 reactions and 15 genes.
The model file names no subsystems; reactions are grouped by the subsystem or pathway that their identifiers have in BiGG, VMH, KEGG or MetaCyc, so a group may be only a fragment of its pathway.

- L-Alanine [extracellular space] + H+ [extracellular space] -> L-Alanine [cytosol] + H+ [cytosol]. L alanine reversible transport via proton symport, encoded by MBLCLPDI_00106 or LLMG_RS01930_missing. Rhea 29443, 29444; MetaNetX MNXR95704.
- Glycerol [extracellular space] -> Glycerol [cytosol]. Glycerol transport via channel, encoded by LLMG_RS04450_missing or MBLCLPDI_01908 or LLMG_RS11665_missing. Rhea 29675, 29676; MetaNetX MNXR100343.
- Glycine [extracellular space] + H+ [extracellular space] -> Glycine [cytosol] + H+ [cytosol]. Glycine reversible transport via proton symport, encoded by MBLCLPDI_00106 or LLMG_RS01930_missing. Rhea 28899, 28900; MetaNetX MNXR100368.
- Guanine [extracellular space] + H+ [extracellular space] -> Guanine [cytosol] + H+ [cytosol]. Guanine reversible transport via proton symport, encoded by MBLCLPDI_00275 or MBLCLPDI_00549. MetaNetX MNXR100466.
- H+ [extracellular space] + Hypoxanthine [extracellular space] -> H+ [cytosol] + Hypoxanthine [cytosol]. Hypoxanthine reversible transport via proton symport, encoded by MBLCLPDI_00549. MetaNetX MNXR100748.
- H+ [extracellular space] + L-Lysine [extracellular space] <-> H+ [cytosol] + L-Lysine [cytosol]. L lysine reversible transport via proton symport, encoded by MBLCLPDI_01657 or LLMG_RS01980_missing. Rhea 28911, 28912; MetaNetX MNXR101266.
- Ammonium [extracellular space] <-> Ammonium [cytosol]. Ammonia reversible transport, encoded by MBLCLPDI_01562. Rhea 28747, 28748; MetaNetX MNXR101950.
- Adenine [default] + H+ [extracellular space] <-> Adenine [cytosol] + H+ [cytosol]. adenine transport via proton symport reversible, encoded by MBLCLPDI_00275.
- L-Arabinose [default] <-> L-Arabinose [cytosol]. L arabinoase extracellular transport, encoded by MBLCLPDI_00529.
- Cytosine [default] + H+ [extracellular space] <-> Cytosine [cytosol] + H+ [cytosol]. cytosine transport inout via proton symporter, encoded by MBLCLPDI_00275.
- L-Fucose [default] + H+ [extracellular space] <-> L-Fucose [cytosol] + H+ [cytosol]. L fucose transport via proton symport, encoded by MBLCLPDI_00447.
- H+ [extracellular space] + Maltose [default] -> H+ [cytosol] + Maltose [cytosol]. maltose transport in via proton symport, encoded by MBLCLPDI_00058.
- H+ [extracellular space] + Melibiose [default] -> H+ [cytosol] + Melibiose [cytosol]. melibiose transport in via symport, encoded by MBLCLPDI_01924.
- 2 methylbutyraldehyde [cytosol] <-> 2 methylbutyraldehyde [extracellular space]. 2 Methylbutanal transport  extracellular, no gene assigned. MetaNetX MNXR94809.
- Acetaldehyde [extracellular space] <-> Acetaldehyde [cytosol]. Acetaldehyde reversible transport, no gene assigned. MetaNetX MNXR95212.
- N-Acetyl-D-mannosamine [extracellular space] + Phosphoenolpyruvate [cytosol] -> N-Acetyl-D-mannosamine 6-phosphate [cytosol] + Pyruvate [cytosol]. N-acetyl-D-mannosamine transport via PTS, no gene assigned. MetaNetX MNXR95275.
- H+ [extracellular space] + Pyruvate [extracellular space] <-> H+ [cytosol] + Pyruvate [cytosol]. Pyruvate transport in via proton symport, no gene assigned. MetaNetX MNXR103385.
- Acetate [extracellular space] + H+ [extracellular space] <-> Acetate [cytosol] + H+ [cytosol]. Acetate reversible transport via proton symport, no gene assigned. MetaNetX MNXR95429.
- 2-Oxoglutarate [extracellular space] + H+ [extracellular space] <-> 2-Oxoglutarate [cytosol] + H+ [cytosol]. 2 oxoglutarate reversible transport via symport, no gene assigned. Rhea 29011, 29012; MetaNetX MNXR95661.
- L-Arginine [extracellular space] + H+ [extracellular space] -> L-Arginine [cytosol] + H+ [cytosol]. L arganine reversible transport via proton symport, no gene assigned. MetaNetX MNXR95953.
- Citrate [extracellular space] + H+ [extracellular space] -> Citrate [cytosol] + H+ [cytosol]. Citrate reversible transport via symport, no gene assigned. Rhea 32123, 32124; MetaNetX MNXR96746. Closed in the default model.
- CO2 [extracellular space] <-> CO2 [cytosol]. CO2 transporter via diffusion, no gene assigned. MetaNetX MNXR96810.
- L-Cysteine [extracellular space] + H+ [extracellular space] -> L-Cysteine [cytosol] + H+ [cytosol]. L cysteine reversible transport via proton symport, no gene assigned. MetaNetX MNXR97027.
- Ethanol [extracellular space] <-> Ethanol [cytosol]. Ethanol reversible transport, no gene assigned. Rhea 35267, 35268; MetaNetX MNXR97980.
- 4-Aminobutanoate [extracellular space] + H+ [extracellular space] <-> 4-Aminobutanoate [cytosol] + H+ [cytosol]. 4 aminobutyrate reversible transport in via proton symport, no gene assigned. Rhea 28915, 28916; MetaNetX MNXR94994.
- Glycolaldehyde [extracellular space] <-> Glycolaldehyde [cytosol]. Glycoaldehydye reversible transport, no gene assigned. MetaNetX MNXR100061.
- H2O [extracellular space] <-> H2O [cytosol]. H2O transport via diffusion, no gene assigned. Rhea 29667, 29668; MetaNetX MNXR98641.
- H+ [extracellular space] + Lactose [extracellular space] <-> H+ [cytosol] + Lactose [cytosol]. Lactose transport via proton symport, no gene assigned. Rhea 28867, 28868; MetaNetX MNXR101025.
- H+ [extracellular space] + L-Lactate [extracellular space] <-> H+ [cytosol] + L-Lactate [cytosol]. L lactate reversible transport via proton symport, no gene assigned. Rhea 29415, 29416; MetaNetX MNXR101277.
- H+ [extracellular space] + L-Methionine [extracellular space] -> H+ [cytosol] + L-Methionine [cytosol]. L methionine reversible transport via proton symport, no gene assigned. MetaNetX MNXR101490.
- Nicotinate [extracellular space] -> Nicotinate [cytosol]. Nicotinic acid transport, no gene assigned. MetaNetX MNXR101808.
- NMN [extracellular space] -> NMN [cytosol]. NMN permease, encoded by LLMG_RS08645. Rhea 28482, 28483; MetaNetX MNXR101972.
- O2 [extracellular space] -> O2 [cytosol]. O2 transport  diffusion, no gene assigned. MetaNetX MNXR102090. Closed in the default model.
- H+ [extracellular space] + Orotate [extracellular space] <-> H+ [cytosol] + Orotate [cytosol]. Orotic acid transport inout via proton symporter, no gene assigned. MetaNetX MNXR102227.
- Phenylacetaldehyde [cytosol] <-> Phenylacetaldehyde [extracellular space]. Phenylacetaldehyde transport  extracellular, no gene assigned. MetaNetX MNXR102312.
- H+ [extracellular space] + (R)-Pantothenate [extracellular space] <-> H+ [cytosol] + (R)-Pantothenate [cytosol]. Pantothenate reversible transport via proton symport, no gene assigned. MetaNetX MNXR103053.
- H+ [extracellular space] + D-Ribose [extracellular space] -> H+ [cytosol] + D-Ribose [cytosol]. Ribose transport in via proton symporter, no gene assigned. MetaNetX MNXR104037.
- H+ [extracellular space] + Succinate [extracellular space] <-> H+ [cytosol] + Succinate [cytosol]. Succinate transport via proton symport, no gene assigned. MetaNetX MNXR104622.

Genes: MBLCLPDI_00106, LLMG_RS01930_missing, LLMG_RS04450_missing, MBLCLPDI_01908, LLMG_RS11665_missing, MBLCLPDI_00275, MBLCLPDI_00549, MBLCLPDI_01657, LLMG_RS01980_missing, MBLCLPDI_01562, MBLCLPDI_00529, MBLCLPDI_00447, MBLCLPDI_00058, MBLCLPDI_01924, LLMG_RS08645